KBase model GCF_001887285.1: Valine, leucine and isoleucine degradation
Organism: Microbacterium paludicola
13 reactions and 11 genes.
The model file names no subsystems; reactions are grouped by the subsystem or pathway that their identifiers have in BiGG, VMH, KEGG or MetaCyc, so a group may be only a fragment of its pathway.

1. (2S,3S)-3-hydroxy-2-methylbutanoyl-CoA:NAD+ oxidoreductase, EC 1.1.1.178, 1.1.1.35
   NAD + 2-methyl-3-hydroxy-butyryl-CoA ⇌ NADH + H+ + 2-Methylacetoacetyl-CoA  (cytosol)
   Genes: BO218_RS08810 and BO218_RS09945 and BO218_RS04580

2. acetyl-CoA:propanoyl-CoA 2-C-acetyltransferase, EC 2.3.1.16, 2.3.1.9
   Acetyl-CoA + Propionyl-CoA ⇌ CoA + 2-Methylacetoacetyl-CoA  (cytosol)
   Genes: BO218_RS04575 and BO218_RS03995

3. 2-methylpropanoyl-CoA:enzyme N6-(dihydrolipoyl)lysine S-(2-methylpropanoyl)transferase, EC 2.3.1.168
   Dihydrolipoamide + Isobutyryl-CoA ⇌ CoA + S-(2-Methylpropionyl)-dihydrolipoamide  (cytosol)
   Genes: BO218_RS04695

4. L-Isoleucine:2-oxoglutarate aminotransferase, EC 2.6.1.42
   2-Oxoglutarate + L-Isoleucine ⇌ L-Glutamate + 3MOP  (cytosol)
   Genes: BO218_RS03920

5. L-Valine:2-oxoglutarate aminotransferase, EC 2.6.1.42, 2.6.1.6
   2-Oxoglutarate + L-Valine ⇌ L-Glutamate + 3-Methyl-2-oxobutanoate  (cytosol)
   Genes: BO218_RS03920

6. L-Leucine:2-oxoglutarate aminotransferase, EC 2.6.1.42, 2.6.1.6, 2.6.1.67
   2-Oxoglutarate + L-Leucine ⇌ L-Glutamate + 4MOP  (cytosol)
   Genes: BO218_RS03920

7. L-leucine:NAD+ oxidoreductase(deaminating), EC 1.4.1.9
   H2O + NAD + L-Leucine ⇌ NADH + NH3 + H+ + 4MOP  (cytosol)
   Genes: BO218_RS01345

8. L-Valine:NAD+ oxidoreductase(deaminating), EC 1.4.1.-, 1.4.1.23, 1.4.1.9
   H2O + NAD + L-Valine ⇌ NADH + NH3 + H+ + 3-Methyl-2-oxobutanoate  (cytosol)
   Genes: BO218_RS01345

9. (S)-3-Hydroxyisobutyryl-CoA hydro-lyase, EC 4.2.1.17
   H2O + Methacrylyl-CoA ⇌ (S)-3-Hydroxyisobutyryl-CoA  (cytosol)
   Genes: BO218_RS08640 and BO218_RS04580 and BO218_RS08805

10. (S)-3-Hydroxyisobutyryl-CoA hydrolase, EC 3.1.2.4
   H2O + (S)-3-Hydroxyisobutyryl-CoA → CoA + H+ + 3-Hydroxyisobutyrate  (cytosol)
   Genes: BO218_RS08875

11. (2S,3S)-3-Hydroxy-2-methylbutanoyl-CoA hydro-liase, EC 4.2.1.17
   2-methyl-3-hydroxy-butyryl-CoA ⇌ H2O + Tiglyl-CoA  (cytosol)
   Genes: BO218_RS08640 and BO218_RS04580 and BO218_RS08805

12. 3-methylbutanoyl-CoA:enzyme N6-(dihydrolipoyl)lysine S-(3-methylbutanoyl)transferase, EC 2.3.1.168
   Dihydrolipoamide + Isovaleryl-CoA ⇌ CoA + S-(3-Methylbutanoyl)-dihydrolipoamide-E  (cytosol)
   Genes: BO218_RS04695

13. (S)-2-methylbutanoyl-CoA:enzyme N6-(dihydrolipoyl)lysine S-(2-methylbutanoyl)transferase, EC 2.3.1.168
   Dihydrolipoamide + 2-Methylbutyryl-CoA ⇌ CoA + S-(2-Methylbutanoyl)-dihydrolipoamide-E  (cytosol)
   Genes: BO218_RS04695

Genes: BO218_RS08875, BO218_RS08810, BO218_RS09945, BO218_RS04580, BO218_RS04695, BO218_RS03920, BO218_RS01345, BO218_RS08640, BO218_RS08805, BO218_RS04575, BO218_RS03995